One subsystem of ecModel (SysBioChalmers/EnzymeConstrained_humanModels), a genome-scale metabolic model of Homo sapiens: 968 reactions and 57 genes (part 1 of 7).

1. Transport of Isovaleryl Coenzyme A from Mitochondria into Cytosol
   isovaleryl-CoA [mitochondria] → isovaleryl-CoA [cytosol]
   Genes: DBI

2. Production of Isovalerylcarnitine (arm)
   L-carnitine + isovaleryl-CoA → pmet_C50CPT1  (cytosol)
   Genes: CPT1A or CPT1C

3. Production of Isovalerylcarnitine (No1)
   0.0057438 prot_P50416 [extracellular] + pmet_C50CPT1 [cytosol] → CoA [cytosol] + Isovaleryl Carnitine [cytosol]
   Genes: CPT1A

4. Production of Isovalerylcarnitine (reversible) (arm)
   CoA + Isovaleryl Carnitine → pmet_C50CPT1_REV  (cytosol)
   Genes: CPT1A or CPT1C

5. Production of Isovalerylcarnitine (reversible) (No1)
   0.0057438 prot_P50416 [extracellular] + pmet_C50CPT1_REV [cytosol] → L-carnitine [cytosol] + isovaleryl-CoA [cytosol]
   Genes: CPT1A

6. Carnitine O-Palmitoyltransferase (arm)
   L-carnitine + (2E)-hexadecenoyl-CoA → pmet_C161CPT12  (cytosol)
   Genes: CPT1A or CPT1C

7. Carnitine O-Palmitoyltransferase (No1)
   0.0057438 prot_P50416 [extracellular] + pmet_C161CPT12 [cytosol] → CoA [cytosol] + hexadecenoylcarnitine(9) [cytosol]
   Genes: CPT1A

8. C161 Transport into the Mitochondria, EC 2.3.1.21
   hexadecenoylcarnitine(9) [cytosol] → hexadecenoylcarnitine(9) [mitochondria]
   Genes: SLC25A20

9. C161 Transport into the Mitochondria (reversible), EC 2.3.1.21
   hexadecenoylcarnitine(9) [mitochondria] → hexadecenoylcarnitine(9) [cytosol]
   Genes: SLC25A20

10. Carnitine O-Palmitoyltransferase (reversible) (arm)
   CoA + hexadecenoylcarnitine(9) → pmet_C161CPT12_REV  (cytosol)
   Genes: CPT1A or CPT1C

11. Carnitine O-Palmitoyltransferase (reversible) (No1)
   0.0057438 prot_P50416 [extracellular] + pmet_C161CPT12_REV [cytosol] → L-carnitine [cytosol] + (2E)-hexadecenoyl-CoA [cytosol]
   Genes: CPT1A

12. Transport of Octadecenoyl Coenzyme A into Mitochondrial Matrix (arm)
   L-carnitine + oleoyl-CoA → pmet_C181CPT1  (cytosol)
   Genes: CPT1A or CPT1C

13. Transport of Octadecenoyl Coenzyme A into Mitochondrial Matrix (No1)
   0.0057438 prot_P50416 [extracellular] + pmet_C181CPT1 [cytosol] → CoA [cytosol] + octadecenoylcarnitine(5) [cytosol]
   Genes: CPT1A

14. C181 Transport into the Mitochondria, EC 2.3.1.21
   octadecenoylcarnitine(5) [cytosol] → octadecenoylcarnitine(5) [mitochondria]
   Genes: SLC25A20

15. C181 Transport into the Mitochondria (reversible), EC 2.3.1.21
   octadecenoylcarnitine(5) [mitochondria] → octadecenoylcarnitine(5) [cytosol]
   Genes: SLC25A20

16. Transport of Octadecenoyl Coenzyme A into Mitochondrial Matrix (reversible) (arm)
   CoA + octadecenoylcarnitine(5) → pmet_C181CPT1_REV  (cytosol)
   Genes: CPT1A or CPT1C

17. Transport of Octadecenoyl Coenzyme A into Mitochondrial Matrix (reversible) (No1)
   0.0057438 prot_P50416 [extracellular] + pmet_C181CPT1_REV [cytosol] → L-carnitine [cytosol] + oleoyl-CoA [cytosol]
   Genes: CPT1A

18. Carnitine O-Palmitoyltransferase (arm)
   (2E)-octadecenoyl-CoA + L-carnitine → pmet_ELAIDCPT1  (cytosol)
   Genes: CPT1A or CPT1C

19. Carnitine O-Palmitoyltransferase (No1)
   0.0057438 prot_P50416 [extracellular] + pmet_ELAIDCPT1 [cytosol] → (9E)-octadecenoylcarnitine [cytosol] + CoA [cytosol]
   Genes: CPT1A

20. Transport of (9E)-Octadecenoylcarnitine, Mitochondrial, EC 2.3.1.21
   (9E)-octadecenoylcarnitine [cytosol] → (9E)-octadecenoylcarnitine [mitochondria]
   Genes: SLC25A20

21. Transport of (9E)-Octadecenoylcarnitine, Mitochondrial (reversible), EC 2.3.1.21
   (9E)-octadecenoylcarnitine [mitochondria] → (9E)-octadecenoylcarnitine [cytosol]
   Genes: SLC25A20

22. Carnitine O-Palmitoyltransferase (reversible) (arm)
   (9E)-octadecenoylcarnitine + CoA → pmet_ELAIDCPT1_REV  (cytosol)
   Genes: CPT1A or CPT1C

23. Carnitine O-Palmitoyltransferase (reversible) (No1)
   0.0057438 prot_P50416 [extracellular] + pmet_ELAIDCPT1_REV [cytosol] → (2E)-octadecenoyl-CoA [cytosol] + L-carnitine [cytosol]
   Genes: CPT1A

24. Fatty-Acid- Coenzyme A Ligase (reversible) (No1)
   (2E)-octadecenoyl-CoA [cytosol] + AMP [cytosol] + PPi [cytosol] + 0.00023148 prot_P33121 [extracellular] → ATP [cytosol] + CoA [cytosol] + elaidate [cytosol]
   Genes: ACSL1

25. Fatty-Acid- Coenzyme A Ligase (No1)
   ATP [cytosol] + CoA [cytosol] + elaidate [cytosol] + 0.0095785 prot_P33121 [extracellular] → (2E)-octadecenoyl-CoA [cytosol] + AMP [cytosol] + PPi [cytosol]
   Genes: ACSL1

26. Carnitine O-Palmitoyltransferase (arm)
   L-carnitine + linolenoyl-CoA → pmet_LNLNCACPT1  (cytosol)
   Genes: CPT1A or CPT1C

27. Carnitine O-Palmitoyltransferase (No1)
   0.0057438 prot_P50416 [extracellular] + pmet_LNLNCACPT1 [cytosol] → CoA [cytosol] + Alpha-Linolenyl Carnitine [cytosol]
   Genes: CPT1A

28. Transport into the Mitochondria (Carnitine)
   Alpha-Linolenyl Carnitine [cytosol] → Alpha-Linolenyl Carnitine [mitochondria]
   Genes: SLC25A20

29. Transport into the Mitochondria (Carnitine) (reversible)
   Alpha-Linolenyl Carnitine [mitochondria] → Alpha-Linolenyl Carnitine [cytosol]
   Genes: SLC25A20

30. Carnitine O-Palmitoyltransferase (reversible) (arm)
   CoA + Alpha-Linolenyl Carnitine → pmet_LNLNCACPT1_REV  (cytosol)
   Genes: CPT1A or CPT1C

31. Carnitine O-Palmitoyltransferase (reversible) (No1)
   0.0057438 prot_P50416 [extracellular] + pmet_LNLNCACPT1_REV [cytosol] → L-carnitine [cytosol] + linolenoyl-CoA [cytosol]
   Genes: CPT1A

32. Carnitine Fatty-Acyl Transferase (arm)
   L-carnitine + R Total 2 Coenzyme A → pmet_RTOTAL2CRNCPT1  (cytosol)
   Genes: CPT1A or CPT1C

33. Carnitine Fatty-Acyl Transferase (No1)
   0.0057438 prot_P50416 [extracellular] + pmet_RTOTAL2CRNCPT1 [cytosol] → CoA [cytosol] + R Total 2 Carnitine [cytosol]
   Genes: CPT1A

34. R Group Transport into the Mitochondria, EC 1.7.14.1
   R Total 2 Carnitine [cytosol] → R Total 2 Carnitine [mitochondria]
   Genes: SLC25A20

35. R Group Transport into the Mitochondria (reversible), EC 1.7.14.1
   R Total 2 Carnitine [mitochondria] → R Total 2 Carnitine [cytosol]
   Genes: SLC25A20

36. Carnitine Fatty-Acyl Transferase (reversible) (arm)
   CoA + R Total 2 Carnitine → pmet_RTOTAL2CRNCPT1_REV  (cytosol)
   Genes: CPT1A or CPT1C

37. Carnitine Fatty-Acyl Transferase (reversible) (No1)
   0.0057438 prot_P50416 [extracellular] + pmet_RTOTAL2CRNCPT1_REV [cytosol] → L-carnitine [cytosol] + R Total 2 Coenzyme A [cytosol]
   Genes: CPT1A

38. Carnitine Fatty-Acyl Transferase (arm)
   L-carnitine + R Total 3 Coenzyme A → pmet_RTOTAL3CRNCPT1  (cytosol)
   Genes: CPT1A or CPT1C

39. Carnitine Fatty-Acyl Transferase (No1)
   0.0057438 prot_P50416 [extracellular] + pmet_RTOTAL3CRNCPT1 [cytosol] → CoA [cytosol] + R Total 3 Carnitine [cytosol]
   Genes: CPT1A

40. R Group Transport into the Mitochondria, EC 5.3.1.6
   R Total 3 Carnitine [cytosol] → R Total 3 Carnitine [mitochondria]
   Genes: SLC25A20

41. R Group Transport into the Mitochondria (reversible), EC 5.3.1.6
   R Total 3 Carnitine [mitochondria] → R Total 3 Carnitine [cytosol]
   Genes: SLC25A20

42. Carnitine Fatty-Acyl Transferase (reversible) (arm)
   CoA + R Total 3 Carnitine → pmet_RTOTAL3CRNCPT1_REV  (cytosol)
   Genes: CPT1A or CPT1C

43. Carnitine Fatty-Acyl Transferase (reversible) (No1)
   0.0057438 prot_P50416 [extracellular] + pmet_RTOTAL3CRNCPT1_REV [cytosol] → L-carnitine [cytosol] + R Total 3 Coenzyme A [cytosol]
   Genes: CPT1A

44. Carnitine Fatty-Acyl Transferase (arm)
   L-carnitine + R Total Coenzyme A → pmet_RTOTALCRNCPT1  (cytosol)
   Genes: CPT1A or CPT1C

45. Carnitine Fatty-Acyl Transferase (No1)
   0.0057438 prot_P50416 [extracellular] + pmet_RTOTALCRNCPT1 [cytosol] → CoA [cytosol] + R Total Carnitine [cytosol]
   Genes: CPT1A

46. R Group Transport into the Mitochondria
   R Total Carnitine [cytosol] → R Total Carnitine [mitochondria]
   Genes: SLC25A20

47. R Group Transport into the Mitochondria (reversible)
   R Total Carnitine [mitochondria] → R Total Carnitine [cytosol]
   Genes: SLC25A20

48. Carnitine Fatty-Acyl Transferase (reversible) (arm)
   CoA + R Total Carnitine → pmet_RTOTALCRNCPT1_REV  (cytosol)
   Genes: CPT1A or CPT1C

49. Carnitine Fatty-Acyl Transferase (reversible) (No1)
   0.0057438 prot_P50416 [extracellular] + pmet_RTOTALCRNCPT1_REV [cytosol] → L-carnitine [cytosol] + R Total Coenzyme A [cytosol]
   Genes: CPT1A

50. Production of Decanoylcarnitine (arm)
   decanoyl-CoA + L-carnitine → pmet_C100CPT1  (cytosol)
   Genes: CPT1A or CPT1C

51. Production of Decanoylcarnitine (No1)
   0.0057438 prot_P50416 [extracellular] + pmet_C100CPT1 [cytosol] → CoA [cytosol] + Decanoyl Carnitine [cytosol]
   Genes: CPT1A

52. Production of Decanoylcarnitine (reversible) (arm)
   CoA + Decanoyl Carnitine → pmet_C100CPT1_REV  (cytosol)
   Genes: CPT1A or CPT1C

53. Production of Decanoylcarnitine (reversible) (No1)
   0.0057438 prot_P50416 [extracellular] + pmet_C100CPT1_REV [cytosol] → decanoyl-CoA [cytosol] + L-carnitine [cytosol]
   Genes: CPT1A

54. Production of Sebacoylcarnitine (arm)
   L-carnitine + Sebacoyl Coenzyme A → pmet_C10DCc  (cytosol)
   Genes: CPT1A or CPT1C

55. Production of Sebacoylcarnitine (No1)
   0.0057438 prot_P50416 [extracellular] + pmet_C10DCc [cytosol] → CoA [cytosol] + Sebacoyl Carnitine [cytosol]
   Genes: CPT1A

56. Transport of Sebacoyl Carnitine into Cytosol (reversible)
   Sebacoyl Carnitine [cytosol] → Sebacoyl Carnitine [peroxisome]
   Genes: SLC25A20

57. Transport of Sebacoyl Carnitine into Cytosol
   Sebacoyl Carnitine [peroxisome] → Sebacoyl Carnitine [cytosol]
   Genes: SLC25A20

58. Production of Sebacoylcarnitine (reversible) (arm)
   CoA + Sebacoyl Carnitine → pmet_C10DCc_REV  (cytosol)
   Genes: CPT1A or CPT1C

59. Production of Sebacoylcarnitine (reversible) (No1)
   0.0057438 prot_P50416 [extracellular] + pmet_C10DCc_REV [cytosol] → L-carnitine [cytosol] + Sebacoyl Coenzyme A [cytosol]
   Genes: CPT1A

60. Production of 3-Ohdecanoylcarnitinec (arm)
   L-carnitine + (S)-hydroxydecanoyl-CoA → pmet_C10OHc  (cytosol)
   Genes: CPT1A or CPT1C

61. Production of 3-Ohdecanoylcarnitinec (No1)
   0.0057438 prot_P50416 [extracellular] + pmet_C10OHc [cytosol] → CoA [cytosol] + 3-Hydroxydecanoylcarnitine [cytosol]
   Genes: CPT1A

62. Production of 3-Ohdecanoylcarnitinec (reversible) (arm)
   CoA + 3-Hydroxydecanoylcarnitine → pmet_C10OHc_REV  (cytosol)
   Genes: CPT1A or CPT1C

63. Production of 3-Ohdecanoylcarnitinec (reversible) (No1)
   0.0057438 prot_P50416 [extracellular] + pmet_C10OHc_REV [cytosol] → L-carnitine [cytosol] + (S)-hydroxydecanoyl-CoA [cytosol]
   Genes: CPT1A

64. Transport of (S)-3-Hydroxydecanoyl Coenzyme A from Mitochondria into the Cytosol (reversible)
   (S)-hydroxydecanoyl-CoA [cytosol] → (S)-hydroxydecanoyl-CoA [mitochondria]
   Genes: DBI

65. Transport of (S)-3-Hydroxydecanoyl Coenzyme A from Mitochondria into the Cytosol
   (S)-hydroxydecanoyl-CoA [mitochondria] → (S)-hydroxydecanoyl-CoA [cytosol]
   Genes: DBI

66. Production of Dodecanoylcarnitine (arm)
   lauroyl-CoA + L-carnitine → pmet_C120CPT1  (cytosol)
   Genes: CPT1A or CPT1C

67. Production of Dodecanoylcarnitine (No1)
   0.0057438 prot_P50416 [extracellular] + pmet_C120CPT1 [cytosol] → CoA [cytosol] + Lauroyl Carnitine [cytosol]
   Genes: CPT1A

68. Production of Dodecanoylcarnitine (reversible) (arm)
   CoA + Lauroyl Carnitine → pmet_C120CPT1_REV  (cytosol)
   Genes: CPT1A or CPT1C

69. Production of Dodecanoylcarnitine (reversible) (No1)
   0.0057438 prot_P50416 [extracellular] + pmet_C120CPT1_REV [cytosol] → lauroyl-CoA [cytosol] + L-carnitine [cytosol]
   Genes: CPT1A

70. Production of 3-Ohdodecanoylcarnitinec (arm)
   L-carnitine + (S)-3-hydroxydodecanoyl-CoA → pmet_C12OHc  (cytosol)
   Genes: CPT1A or CPT1C

71. Production of 3-Ohdodecanoylcarnitinec (No1)
   0.0057438 prot_P50416 [extracellular] + pmet_C12OHc [cytosol] → CoA [cytosol] + 3-Hydroxydodecanoylcarnitine [cytosol]
   Genes: CPT1A

72. Production of 3-Ohdodecanoylcarnitinec (reversible) (arm)
   CoA + 3-Hydroxydodecanoylcarnitine → pmet_C12OHc_REV  (cytosol)
   Genes: CPT1A or CPT1C

73. Production of 3-Ohdodecanoylcarnitinec (reversible) (No1)
   0.0057438 prot_P50416 [extracellular] + pmet_C12OHc_REV [cytosol] → L-carnitine [cytosol] + (S)-3-hydroxydodecanoyl-CoA [cytosol]
   Genes: CPT1A

74. Transport of (S)-3-Hydroxydodecanoyl Coenzyme A from Mitochondria into the Cytosol (reversible)
   (S)-3-hydroxydodecanoyl-CoA [cytosol] → (S)-3-hydroxydodecanoyl-CoA [mitochondria]
   Genes: DBI

75. Transport of (S)-3-Hydroxydodecanoyl Coenzyme A from Mitochondria into the Cytosol
   (S)-3-hydroxydodecanoyl-CoA [mitochondria] → (S)-3-hydroxydodecanoyl-CoA [cytosol]
   Genes: DBI

76. Production of Myristoylcarnitine (arm)
   L-carnitine + myristoyl-CoA → pmet_C140CPT1  (cytosol)
   Genes: CPT1A or CPT1C

77. Production of Myristoylcarnitine (No1)
   0.0057438 prot_P50416 [extracellular] + pmet_C140CPT1 [cytosol] → CoA [cytosol] + tetradecenoylcarnitine(5) [cytosol]
   Genes: CPT1A

78. Transport into the Mitochondria (Carnitine), EC 2.7.1.28
   tetradecenoylcarnitine(5) [cytosol] → tetradecenoylcarnitine(5) [mitochondria]
   Genes: SLC25A20

79. Transport into the Mitochondria (Carnitine) (reversible), EC 2.7.1.28
   tetradecenoylcarnitine(5) [mitochondria] → tetradecenoylcarnitine(5) [cytosol]
   Genes: SLC25A20

80. Production of Myristoylcarnitine (reversible) (arm)
   CoA + tetradecenoylcarnitine(5) → pmet_C140CPT1_REV  (cytosol)
   Genes: CPT1A or CPT1C

81. Production of Myristoylcarnitine (reversible) (No1)
   0.0057438 prot_P50416 [extracellular] + pmet_C140CPT1_REV [cytosol] → L-carnitine [cytosol] + myristoyl-CoA [cytosol]
   Genes: CPT1A

82. Production of 3-Hydroxytetradecenoyl Carnitine (arm)
   L-carnitine + 3-Hydroxy Tetradecenoyl-7 Coenzyme A → pmet_C141OHc  (cytosol)
   Genes: CPT1A or CPT1C

83. Production of 3-Hydroxytetradecenoyl Carnitine (No1)
   0.0057438 prot_P50416 [extracellular] + pmet_C141OHc [cytosol] → CoA [cytosol] + 3-Hydroxy Tetradecenoyl-7-Carnitine [cytosol]
   Genes: CPT1A

84. Production of 3-Hydroxytetradecenoyl Carnitine (reversible) (arm)
   CoA + 3-Hydroxy Tetradecenoyl-7-Carnitine → pmet_C141OHc_REV  (cytosol)
   Genes: CPT1A or CPT1C

85. Production of 3-Hydroxytetradecenoyl Carnitine (reversible) (No1)
   0.0057438 prot_P50416 [extracellular] + pmet_C141OHc_REV [cytosol] → L-carnitine [cytosol] + 3-Hydroxy Tetradecenoyl-7 Coenzyme A [cytosol]
   Genes: CPT1A

86. Transport of 3-Hydroxytetradecenoyl Coenzyme A from Mitochondria into Cytosol (reversible)
   3-Hydroxy Tetradecenoyl-7 Coenzyme A [cytosol] → 3-Hydroxy Tetradecenoyl-7 Coenzyme A [mitochondria]
   Genes: DBI

87. Transport of 3-Hydroxytetradecenoyl Coenzyme A from Mitochondria into Cytosol
   3-Hydroxy Tetradecenoyl-7 Coenzyme A [mitochondria] → 3-Hydroxy Tetradecenoyl-7 Coenzyme A [cytosol]
   Genes: DBI

88. Production of Tetradecadienoylcarnitine (arm)
   L-carnitine + Tetradecadienoyl Coenzyme A → pmet_C142CPT1  (cytosol)
   Genes: CPT1A or CPT1C

89. Production of Tetradecadienoylcarnitine (No1)
   0.0057438 prot_P50416 [extracellular] + pmet_C142CPT1 [cytosol] → CoA [cytosol] + Tetradecadienoyl Carnitine [cytosol]
   Genes: CPT1A

90. Production of Tetradecadienoylcarnitine (reversible) (arm)
   CoA + Tetradecadienoyl Carnitine → pmet_C142CPT1_REV  (cytosol)
   Genes: CPT1A or CPT1C

91. Production of Tetradecadienoylcarnitine (reversible) (No1)
   0.0057438 prot_P50416 [extracellular] + pmet_C142CPT1_REV [cytosol] → L-carnitine [cytosol] + Tetradecadienoyl Coenzyme A [cytosol]
   Genes: CPT1A

92. Production of 3-Hydroxytetradeca Dienoyl Carnitine (arm)
   L-carnitine + 3-Hydroxy Trans5,8Tetradecadienoyl Coenzyme A → pmet_C142OHc  (cytosol)
   Genes: CPT1A or CPT1C

93. Production of 3-Hydroxytetradeca Dienoyl Carnitine (No1)
   0.0057438 prot_P50416 [extracellular] + pmet_C142OHc [cytosol] → CoA [cytosol] + 3-Hydroxy Trans5,8Tetradecadienoyl Carnitine [cytosol]
   Genes: CPT1A

94. Production of 3-Hydroxytetradeca Dienoyl Carnitine (reversible) (arm)
   CoA + 3-Hydroxy Trans5,8Tetradecadienoyl Carnitine → pmet_C142OHc_REV  (cytosol)
   Genes: CPT1A or CPT1C

95. Production of 3-Hydroxytetradeca Dienoyl Carnitine (reversible) (No1)
   0.0057438 prot_P50416 [extracellular] + pmet_C142OHc_REV [cytosol] → L-carnitine [cytosol] + 3-Hydroxy Trans5,8Tetradecadienoyl Coenzyme A [cytosol]
   Genes: CPT1A

96. Transport of 3-Hydroxytetradeca Dienoyl Coenzyme A from Mitochondria into Cytosol (reversible)
   3-Hydroxy Trans5,8Tetradecadienoyl Coenzyme A [cytosol] → 3-Hydroxy Trans5,8Tetradecadienoyl Coenzyme A [mitochondria]
   Genes: DBI

97. Transport of 3-Hydroxytetradeca Dienoyl Coenzyme A from Mitochondria into Cytosol
   3-Hydroxy Trans5,8Tetradecadienoyl Coenzyme A [mitochondria] → 3-Hydroxy Trans5,8Tetradecadienoyl Coenzyme A [cytosol]
   Genes: DBI

98. Production of 3-Hydroxytetradecanoylcarnitine (arm)
   L-carnitine + (S)-3-hydroxytetradecanoyl-CoA → pmet_C14OHc  (cytosol)
   Genes: CPT1A or CPT1C

99. Production of 3-Hydroxytetradecanoylcarnitine (No1)
   0.0057438 prot_P50416 [extracellular] + pmet_C14OHc [cytosol] → CoA [cytosol] + 3-Hydroxy-Tetradecanoyl Carnitine [cytosol]
   Genes: CPT1A

100. Production of 3-Hydroxytetradecanoylcarnitine (reversible) (arm)
   CoA + 3-Hydroxy-Tetradecanoyl Carnitine → pmet_C14OHc_REV  (cytosol)
   Genes: CPT1A or CPT1C

101. Production of 3-Hydroxytetradecanoylcarnitine (reversible) (No1)
   0.0057438 prot_P50416 [extracellular] + pmet_C14OHc_REV [cytosol] → L-carnitine [cytosol] + (S)-3-hydroxytetradecanoyl-CoA [cytosol]
   Genes: CPT1A

102. Transport of (S)-3-Hydroxytetradecanoyl Coenzyme A from Mitochondria into the Cytosol (reversible)
   (S)-3-hydroxytetradecanoyl-CoA [cytosol] → (S)-3-hydroxytetradecanoyl-CoA [mitochondria]
   Genes: DBI

103. Transport of (S)-3-Hydroxytetradecanoyl Coenzyme A from Mitochondria into the Cytosol
   (S)-3-hydroxytetradecanoyl-CoA [mitochondria] → (S)-3-hydroxytetradecanoyl-CoA [cytosol]
   Genes: DBI

104. Production of 3-Hydroxyhexadecenoylcarnitine (arm)
   L-carnitine + 3-Hydroxyhexadecenoyl Coenzyme A → pmet_C161OHc  (cytosol)
   Genes: CPT1A or CPT1C

105. Production of 3-Hydroxyhexadecenoylcarnitine (No1)
   0.0057438 prot_P50416 [extracellular] + pmet_C161OHc [cytosol] → CoA [cytosol] + 3-Hydroxyhexadecenoylcarnitine [cytosol]
   Genes: CPT1A

106. Production of 3-Hydroxyhexadecenoylcarnitine (reversible) (arm)
   CoA + 3-Hydroxyhexadecenoylcarnitine → pmet_C161OHc_REV  (cytosol)
   Genes: CPT1A or CPT1C

107. Production of 3-Hydroxyhexadecenoylcarnitine (reversible) (No1)
   0.0057438 prot_P50416 [extracellular] + pmet_C161OHc_REV [cytosol] → L-carnitine [cytosol] + 3-Hydroxyhexadecenoyl Coenzyme A [cytosol]
   Genes: CPT1A

108. Transport of 3-Hydroxyhexadecenoylcoa from Mitochondria into the Cytosol (reversible)
   3-Hydroxyhexadecenoyl Coenzyme A [cytosol] → 3-Hydroxyhexadecenoyl Coenzyme A [mitochondria]
   Genes: DBI

109. Transport of 3-Hydroxyhexadecenoylcoa from Mitochondria into the Cytosol
   3-Hydroxyhexadecenoyl Coenzyme A [mitochondria] → 3-Hydroxyhexadecenoyl Coenzyme A [cytosol]
   Genes: DBI

110. Production of 3-Hydroxy Hexadecadienoyl Carnitine (arm)
   L-carnitine + 3-Hydroxy Trans7,10-Hexadecadienoyl Coenzyme A → pmet_C162OHc  (cytosol)
   Genes: CPT1A or CPT1C

111. Production of 3-Hydroxy Hexadecadienoyl Carnitine (No1)
   0.0057438 prot_P50416 [extracellular] + pmet_C162OHc [cytosol] → CoA [cytosol] + 3-Hydroxy Trans7,10-Hexadecadienoyl Carnitine [cytosol]
   Genes: CPT1A

112. Production of 3-Hydroxy Hexadecadienoyl Carnitine (reversible) (arm)
   CoA + 3-Hydroxy Trans7,10-Hexadecadienoyl Carnitine → pmet_C162OHc_REV  (cytosol)
   Genes: CPT1A or CPT1C

113. Production of 3-Hydroxy Hexadecadienoyl Carnitine (reversible) (No1)
   0.0057438 prot_P50416 [extracellular] + pmet_C162OHc_REV [cytosol] → L-carnitine [cytosol] + 3-Hydroxy Trans7,10-Hexadecadienoyl Coenzyme A [cytosol]
   Genes: CPT1A

114. Transport of 3-Hydroxy Trans7, 10-Hexadecadienoylcoa from Mitochondria into Cytosol (reversible)
   3-Hydroxy Trans7,10-Hexadecadienoyl Coenzyme A [cytosol] → 3-Hydroxy Trans7,10-Hexadecadienoyl Coenzyme A [mitochondria]
   Genes: DBI

115. Transport of 3-Hydroxy Trans7, 10-Hexadecadienoylcoa from Mitochondria into Cytosol
   3-Hydroxy Trans7,10-Hexadecadienoyl Coenzyme A [mitochondria] → 3-Hydroxy Trans7,10-Hexadecadienoyl Coenzyme A [cytosol]
   Genes: DBI

116. Production of Hexadecanedioylcarnitine (arm)
   L-carnitine + Hexadecanedioyl Coenzyme A → pmet_C16DCc  (cytosol)
   Genes: CPT1A or CPT1C

117. Production of Hexadecanedioylcarnitine (No1)
   0.0057438 prot_P50416 [extracellular] + pmet_C16DCc [cytosol] → CoA [cytosol] + Hexadecanedioic Acid Mono-L-Carnitine Ester [cytosol]
   Genes: CPT1A

118. Production of Hexadecanedioylcarnitine (reversible) (arm)
   CoA + Hexadecanedioic Acid Mono-L-Carnitine Ester → pmet_C16DCc_REV  (cytosol)
   Genes: CPT1A or CPT1C

119. Production of Hexadecanedioylcarnitine (reversible) (No1)
   0.0057438 prot_P50416 [extracellular] + pmet_C16DCc_REV [cytosol] → L-carnitine [cytosol] + Hexadecanedioyl Coenzyme A [cytosol]
   Genes: CPT1A

120. Transport of Hexadecanedioyl Coa (reversible)
   Hexadecanedioyl Coenzyme A [cytosol] → Hexadecanedioyl Coenzyme A [endoplasmic reticulum]
   Genes: DBI

121. Transport of Hexadecanedioyl Coa
   Hexadecanedioyl Coenzyme A [endoplasmic reticulum] → Hexadecanedioyl Coenzyme A [cytosol]
   Genes: DBI

122. Transport of Hexadecanedioyl Coa
   Hexadecanedioyl Coenzyme A [endoplasmic reticulum] → Hexadecanedioyl Coenzyme A [peroxisome]
   Genes: DBI

123. Fatty Acid Beta Oxidation (C16Dc->C14Dc), Peroxisomal (No1)
   CoA [peroxisome] + H2O [peroxisome] + NAD+ [peroxisome] + O2 [peroxisome] + Hexadecanedioyl Coenzyme A [peroxisome] + 1.5288e-07 prot_Q08426 [extracellular] + 1.5288e-07 prot_Q15067 [extracellular] + 1.5288e-07 prot_P09110 [extracellular] + 1.5288e-07 prot_P51659 [extracellular] → acetyl-CoA [peroxisome] + H+ [peroxisome] + H2O2 [peroxisome] + NADH [peroxisome] + Tetradecanedioyl Coenzyme A [peroxisome]
   Genes: ACAA1 and EHHADH and HSD17B4 and ACOX1

124. Fatty Acid Beta Oxidation (C14Dc->C12Dc), Peroxisomal (No1)
   CoA [peroxisome] + H2O [peroxisome] + NAD+ [peroxisome] + O2 [peroxisome] + Tetradecanedioyl Coenzyme A [peroxisome] + 1.5288e-07 prot_Q08426 [extracellular] + 1.5288e-07 prot_Q15067 [extracellular] + 1.5288e-07 prot_P09110 [extracellular] + 1.5288e-07 prot_P51659 [extracellular] → acetyl-CoA [peroxisome] + H+ [peroxisome] + H2O2 [peroxisome] + NADH [peroxisome] + Dodecanedioyl Coenzyme A [peroxisome]
   Genes: ACAA1 and EHHADH and HSD17B4 and ACOX1

125. Thioesterification of Dodecanedioyl Coenzyme A for Release into Cytosol (No1)
   H2O [peroxisome] + Dodecanedioyl Coenzyme A [peroxisome] + 1.5964e-07 prot_O14734 [extracellular] → CoA [peroxisome] + H+ [peroxisome] + Dodecanedioic Acid [peroxisome]
   Genes: ACOT8

126. Fatty Acid Beta Oxidation (C12Dc->C10Dc), Peroxisomal (No1)
   CoA [peroxisome] + H2O [peroxisome] + NAD+ [peroxisome] + O2 [peroxisome] + Dodecanedioyl Coenzyme A [peroxisome] + 1.5288e-07 prot_Q08426 [extracellular] + 1.5288e-07 prot_Q15067 [extracellular] + 1.5288e-07 prot_P09110 [extracellular] + 1.5288e-07 prot_P51659 [extracellular] → acetyl-CoA [peroxisome] + H+ [peroxisome] + H2O2 [peroxisome] + NADH [peroxisome] + Sebacoyl Coenzyme A [peroxisome]
   Genes: ACAA1 and EHHADH and HSD17B4 and ACOX1

127. Acetyl Coenzyme A C-Acyltransferase (reversible) (No1)
   acetyl-CoA [peroxisome] + (7Z,10Z,13Z,16Z)-docosatetraenoyl-CoA [peroxisome] + 0.00019841 prot_P09110 [extracellular] → 3-oxo-all-cis-6,9,12,15,18-tetracosapentaenoyl-CoA [peroxisome] + CoA [peroxisome] + 2 H+ [peroxisome]
   Genes: ACAA1

128. Acetyl Coenzyme A C-Acyltransferase (No1)
   3-oxo-all-cis-6,9,12,15,18-tetracosapentaenoyl-CoA [peroxisome] + CoA [peroxisome] + 2 H+ [peroxisome] + 1.8769e-05 prot_P09110 [extracellular] → acetyl-CoA [peroxisome] + (7Z,10Z,13Z,16Z)-docosatetraenoyl-CoA [peroxisome]
   Genes: ACAA1

129. Beta Oxidation of Long Chain Fatty Acid (arm)
   CoA + H2O + NAD+ + O2 + (7Z,10Z,13Z,16Z)-docosatetraenoyl-CoA → pmet_FAOXC2242046x  (peroxisome)
   Genes: (ACAA1 and HSD17B4 and ACOX1) or (ACAA1 and EHHADH and ACOX1)

130. Beta Oxidation of Long Chain Fatty Acid (No1)
   1.4172e-06 prot_Q15067 [extracellular] + 1.4172e-06 prot_P09110 [extracellular] + 1.4172e-06 prot_P51659 [extracellular] + pmet_FAOXC2242046x [peroxisome] → acetyl-CoA [peroxisome] + arachidonyl-CoA [peroxisome] + H+ [peroxisome] + H2O2 [peroxisome] + NADH [peroxisome]
   Genes: ACAA1 and HSD17B4 and ACOX1

131. Palmitoyl Coenzyme A:L-Carnitine O-Palmitoyltransferase (No1)
   arachidonyl-CoA [peroxisome] + L-carnitine [peroxisome] + 0.0057438 prot_P50416 [extracellular] + 0.0057438 prot_P23786 [extracellular] → CoA [peroxisome] + arachidonyl-carnitine [peroxisome]
   Genes: CPT1A and CPT2

132. Beta Oxidation of Long Chain Fatty Acid (No2)
   1.5288e-07 prot_Q08426 [extracellular] + 1.5288e-07 prot_Q15067 [extracellular] + 1.5288e-07 prot_P09110 [extracellular] + pmet_FAOXC2242046x [peroxisome] → acetyl-CoA [peroxisome] + arachidonyl-CoA [peroxisome] + H+ [peroxisome] + H2O2 [peroxisome] + NADH [peroxisome]
   Genes: ACAA1 and EHHADH and ACOX1

133. Fatty Acid Beta Oxidation (C10Dc->C8Dc) (No1)
   CoA [peroxisome] + H2O [peroxisome] + NAD+ [peroxisome] + O2 [peroxisome] + Sebacoyl Coenzyme A [peroxisome] + 1.5288e-07 prot_Q08426 [extracellular] + 1.5288e-07 prot_Q15067 [extracellular] + 1.5288e-07 prot_P09110 [extracellular] + 1.5288e-07 prot_P51659 [extracellular] → acetyl-CoA [peroxisome] + H+ [peroxisome] + H2O2 [peroxisome] + NADH [peroxisome] + Suberyl Coenzyme A [peroxisome]
   Genes: ACAA1 and EHHADH and HSD17B4 and ACOX1

134. Fatty Acid Beta Oxidation (C8Dc->C6Dc), Peroxisomal (No1)
   CoA [peroxisome] + H2O [peroxisome] + NAD+ [peroxisome] + O2 [peroxisome] + Suberyl Coenzyme A [peroxisome] + 1.5288e-07 prot_Q08426 [extracellular] + 1.5288e-07 prot_Q15067 [extracellular] + 1.5288e-07 prot_P09110 [extracellular] + 1.5288e-07 prot_P51659 [extracellular] → acetyl-CoA [peroxisome] + H+ [peroxisome] + H2O2 [peroxisome] + NADH [peroxisome] + Adipoyl Coenzyme A [peroxisome]
   Genes: ACAA1 and EHHADH and HSD17B4 and ACOX1

135. Production of Adipoyl Carnitine (No1)
   L-carnitine [peroxisome] + Adipoyl Coenzyme A [peroxisome] + 0.00075689 prot_Q9UKG9 [extracellular] → CoA [peroxisome] + Adipoyl Carnitine [peroxisome]
   Genes: CROT

136. Transport of Adipoyl Carnitine into Cytosol
   Adipoyl Carnitine [peroxisome] → Adipoyl Carnitine [cytosol]
   Genes: SLC25A20

137. Transport of Adipoyl Carnitine into Cytosol (reversible)
   Adipoyl Carnitine [cytosol] → Adipoyl Carnitine [peroxisome]
   Genes: SLC25A20

138. Production of Adipoyl Carnitine (reversible) (No1)
   CoA [peroxisome] + Adipoyl Carnitine [peroxisome] + 0.00075689 prot_Q9UKG9 [extracellular] → L-carnitine [peroxisome] + Adipoyl Coenzyme A [peroxisome]
   Genes: CROT

139. Thioesterification of Adipoyl Coenzyme A for Release into Cytosol (No1)
   H2O [peroxisome] + Adipoyl Coenzyme A [peroxisome] + 1.5964e-07 prot_O14734 [extracellular] → CoA [peroxisome] + H+ [peroxisome] + Adipic Acid [peroxisome]
   Genes: ACOT8

140. Fatty Acid Beta Oxidation (C6Dc->C4Dc), Peroxisomal (No1)
   CoA [peroxisome] + H2O [peroxisome] + NAD+ [peroxisome] + O2 [peroxisome] + Adipoyl Coenzyme A [peroxisome] + 1.5288e-07 prot_Q08426 [extracellular] + 1.5288e-07 prot_Q15067 [extracellular] + 1.5288e-07 prot_P09110 [extracellular] + 1.5288e-07 prot_P51659 [extracellular] → acetyl-CoA [peroxisome] + H+ [peroxisome] + H2O2 [peroxisome] + NADH [peroxisome] + succinyl-CoA [peroxisome]
   Genes: ACAA1 and EHHADH and HSD17B4 and ACOX1

141. Production of Succinyl Carnitine (No1)
   L-carnitine [peroxisome] + succinyl-CoA [peroxisome] + 0.00075689 prot_Q9UKG9 [extracellular] → CoA [peroxisome] + Succinyl Carnitine [peroxisome]
   Genes: CROT

142. Transport of Succinyl Carnitine into Cytosol
   Succinyl Carnitine [peroxisome] → Succinyl Carnitine [cytosol]
   Genes: SLC25A20

143. Transport of Succinyl Carnitine into Cytosol (reversible)
   Succinyl Carnitine [cytosol] → Succinyl Carnitine [peroxisome]
   Genes: SLC25A20

144. Production of Succinyl Carnitine (reversible) (No1)
   CoA [peroxisome] + Succinyl Carnitine [peroxisome] + 0.00075689 prot_Q9UKG9 [extracellular] → L-carnitine [peroxisome] + succinyl-CoA [peroxisome]
   Genes: CROT

145. Carnitine Dimethyl Nonanoyl Transferase, Revsible, Peroxisomal (arm)
   L-carnitine + 4,8 Dimethylnonanoyl Coenzyme A → pmet_CSNAT2x  (peroxisome)
   Genes: CROT or CRAT

146. Carnitine Dimethyl Nonanoyl Transferase, Revsible, Peroxisomal (No1)
   0.00075689 prot_Q9UKG9 [extracellular] + pmet_CSNAT2x [peroxisome] → CoA [peroxisome] + 4,8-dimethylnonanoylcarnitine [peroxisome]
   Genes: CROT

147. Carnitine Dimethyl Nonanoyl Transferase, Revsible, Peroxisomal (reversible) (arm)
   CoA + 4,8-dimethylnonanoylcarnitine → pmet_CSNAT2x_REV  (peroxisome)
   Genes: CROT or CRAT

148. Carnitine Dimethyl Nonanoyl Transferase, Revsible, Peroxisomal (reversible) (No1)
   0.00075689 prot_Q9UKG9 [extracellular] + pmet_CSNAT2x_REV [peroxisome] → L-carnitine [peroxisome] + 4,8 Dimethylnonanoyl Coenzyme A [peroxisome]
   Genes: CROT

149. Palmitoyl Coenzyme A:L-Carnitine O-Palmitoyltransferase (No1)
   L-carnitine [peroxisome] + palmitoyl-CoA [peroxisome] + 0.0057438 prot_P50416 [extracellular] + 0.0057438 prot_P23786 [extracellular] → CoA [peroxisome] + L-palmitoylcarnitine [peroxisome]
   Genes: CPT1A and CPT2

150. Palmitoyl Coenzyme A:L-Carnitine O-Palmitoyltransferase (reversible) (No1)
   CoA [peroxisome] + L-palmitoylcarnitine [peroxisome] + 0.0057438 prot_P50416 [extracellular] + 0.0057438 prot_P23786 [extracellular] → L-carnitine [peroxisome] + palmitoyl-CoA [peroxisome]
   Genes: CPT1A and CPT2

151. Palmitoyl Coenzyme A:L-Carnitine O-Palmitoyltransferase (No1)
   L-carnitine [peroxisome] + linoleoyl-CoA [peroxisome] + 0.0057438 prot_P50416 [extracellular] + 0.0057438 prot_P23786 [extracellular] → CoA [peroxisome] + linoleic-carnitine [peroxisome]
   Genes: CPT1A and CPT2

152. Production of Dodecanedioyl Carnitine (No1)
   L-carnitine [peroxisome] + Dodecanedioyl Coenzyme A [peroxisome] + 0.00075689 prot_Q9UKG9 [extracellular] → CoA [peroxisome] + Dodecanedioyl Carnitine [peroxisome]
   Genes: CROT

153. Transport of Dodecanedioyl Carnitine into Cytosol
   Dodecanedioyl Carnitine [peroxisome] → Dodecanedioyl Carnitine [cytosol]
   Genes: SLC25A20

154. Transport of Dodecanedioyl Carnitine into Cytosol (reversible)
   Dodecanedioyl Carnitine [cytosol] → Dodecanedioyl Carnitine [peroxisome]
   Genes: SLC25A20

155. Production of Dodecanedioyl Carnitine (reversible) (No1)
   CoA [peroxisome] + Dodecanedioyl Carnitine [peroxisome] + 0.00075689 prot_Q9UKG9 [extracellular] → L-carnitine [peroxisome] + Dodecanedioyl Coenzyme A [peroxisome]
   Genes: CROT

156. Production of Sebacoyl Carnitine (No1)
   L-carnitine [peroxisome] + Sebacoyl Coenzyme A [peroxisome] + 0.00075689 prot_Q9UKG9 [extracellular] → CoA [peroxisome] + Sebacoyl Carnitine [peroxisome]
   Genes: CROT

157. Production of Sebacoyl Carnitine (reversible) (No1)
   CoA [peroxisome] + Sebacoyl Carnitine [peroxisome] + 0.00075689 prot_Q9UKG9 [extracellular] → L-carnitine [peroxisome] + Sebacoyl Coenzyme A [peroxisome]
   Genes: CROT

158. Production of Suberyl Carnitine (No1)
   L-carnitine [peroxisome] + Suberyl Coenzyme A [peroxisome] + 0.00075689 prot_Q9UKG9 [extracellular] → CoA [peroxisome] + Suberyl Carnitine [peroxisome]
   Genes: CROT

159. Transport of Suberyl Carnitine into Cytosol
   Suberyl Carnitine [peroxisome] → Suberyl Carnitine [cytosol]
   Genes: SLC25A20

160. Transport of Suberyl Carnitine into Cytosol (reversible)
   Suberyl Carnitine [cytosol] → Suberyl Carnitine [peroxisome]
   Genes: SLC25A20

161. Production of Suberyl Carnitine (reversible) (No1)
   CoA [peroxisome] + Suberyl Carnitine [peroxisome] + 0.00075689 prot_Q9UKG9 [extracellular] → L-carnitine [peroxisome] + Suberyl Coenzyme A [peroxisome]
   Genes: CROT

162. Thioesterification of Suberyl Coenzyme A for Release into Cytosol (No1)
   H2O [peroxisome] + Suberyl Coenzyme A [peroxisome] + 1.5964e-07 prot_O14734 [extracellular] → CoA [peroxisome] + H+ [peroxisome] + Suberic Acid [peroxisome]
   Genes: ACOT8

163. Formation of 3-Hydoxy-Suberyl Coa (arm)
   H2O + O2 + Suberyl Coenzyme A → pmet_3OHSUBCOAx  (peroxisome)
   Genes: (EHHADH and ACOX1) or (ECH1 and ACOX1)

164. Formation of 3-Hydoxy-Suberyl Coa (No1)
   1.5288e-07 prot_Q08426 [extracellular] + 1.5288e-07 prot_Q15067 [extracellular] + pmet_3OHSUBCOAx [peroxisome] → H2O2 [peroxisome] + 3-Hydoxy-Suberyl Coenzyme A [peroxisome]
   Genes: EHHADH and ACOX1

165. Formation of 3-Hydoxy-Suberyl Coa (No2)
   12.8601 prot_Q15067 [extracellular] + 12.8601 prot_Q13011 [extracellular] + pmet_3OHSUBCOAx [peroxisome] → H2O2 [peroxisome] + 3-Hydoxy-Suberyl Coenzyme A [peroxisome]
   Genes: ECH1 and ACOX1

Subsystem: Fatty acid oxidation